beta-Alanine metabolism in Agathobacter rectalis DSM 17629
Subsystem of 657318.4 (emmamglass/PATHGENN), a genome-scale metabolic model of Agathobacter rectalis DSM 17629. It holds 3 reactions and 3 genes.
The model file names no subsystems; reactions are grouped by the subsystem or pathway that their identifiers have in BiGG, VMH, KEGG or MetaCyc, so a group may be only a fragment of its pathway.
The model names genes by KEGG entries, such as ere:EUBREC_2499. These are probably homologs, not this organism's own genes.

1. L-Aspartate 1-Carboxy-Lyase (Beta-Alanine-Forming), EC 4.1.1.11, 4.1.1.15
   L-Aspartate + H+ -> beta-Alanine + CO2  (cytosol)
   Genes: ere:EUBREC_2499

2. Pantoate:Beta-Alanine Ligase (Amp-Forming), EC 6.3.2.1
   Pantoate + ATP + beta-Alanine -> PAN + PPi + AMP + 2 H+  (cytosol)
   Genes: ert:EUR_26380

3. Malonyl-CoA Decarboxylase, EC 4.1.1.9
   H+ + Malonyl-CoA -> CO2 + Acetyl-CoA  (cytosol)
   Genes: sme:SMa0151

Genes: ere:EUBREC_2499, ert:EUR_26380, sme:SMa0151